One subsystem of AGORA2 Escherichia coli p0305293 10, a genome-scale metabolic model of Escherichia coli p0305293 10, version 2.01: 20 reactions and 21 genes.

reaction | equation | compartment | EC | gene rule | PMID
Methyltransferase | 5 Methyltetrahydropteroyltri L glutamate + S-Adenosyl-L-homocysteine + H+ ⇌ S-Adenosyl-L-methionine + Tetrahydropteroyltri L glutamate | cytosol | 2.1.1.- | ECP030529310_RS03220 | -
S-adenosylhomocysteine nucleosidase reversible | S-Adenosyl-L-homocysteine + H2O ⇌ Adenine + S-Ribosyl-L-homocysteine | cytosol | 3.2.2.9 | ECP030529310_RS21350 and ECP030529310_RS21350 | -
S-ribosylhomocysteine cleavage enzyme | S-Ribosyl-L-homocysteine → 4,5-dihydroxy-2,3-pentanedione + L-homocysteine | cytosol | 4.4.1.21 | ECP030529310_RS09065 | -
Cystathionine Beta-Synthase | L-homocysteine + L-serine → L-cystathionine + H2O | cytosol | 4.2.1.22 | 1116098.3.2967_5.peg or 1116098.3.2973_5.peg | -
cystathionine b-lyase | L-cystathionine + H2O → L-homocysteine + Ammonium + Pyruvate | cytosol | 4.4.1.8 | 1116098.3.3668_18.peg | -
Methionine Synthase | 5-Methyltetrahydrofolate + L-homocysteine → H+ + L-methionine + 5,6,7,8-Tetrahydrofolate | cytosol | 2.1.1.13 | 1116098.3.4653.peg | -
Methionine Adenosyltransferase | ATP + H2O + L-methionine → S-Adenosyl-L-methionine + phosphate + Diphosphate | cytosol | 2.5.1.6 | ECP030529310_RS07620 | -
L-methionine-S-oxide reductase, reversible | L-Methionine Sulfoxide + Reduced thioredoxin ⇌ H2O + L-methionine + Oxidized thioredoxin | cytosol | 1.8.4.13, 1.8.4.14 | ECP030529310_RS01160 | -
cysteine synthase (Thiosulfate) | O-Acetyl-L-serine + Reduced thioredoxin + thiosulfate(2-) ⇌ Acetate + L-cysteine + H+ + Sulfite + Oxidized thioredoxin | cytosol | 2.5.1.47 | ECP030529310_RS10195 | -
Cysteine Desulfhydrase | L-cysteine + H2O → Hydrogen sulfide + Ammonium + Pyruvate | cytosol | 4.4.1.1 | ECP030529310_RS07000 | -
cysteine synthase | O-Acetyl-L-serine + Hydrogen sulfide → Acetate + L-cysteine + H+ | cytosol | 2.5.1.47 | 1116098.3.2967_5.peg or 1116098.3.2973_5.peg | -
O-Acetyl-L-homoserine succinate-lyase (adding cysteine) | O-Acetyl-L-homoserine + L-cysteine → Acetate + L-cystathionine + H+ | cytosol | 2.5.1.48 | 1116098.3.4584.peg | -
O-succinylhomoserine lyase reversible | L-cysteine + O-Succinyl-L-homoserine ⇌ L-cystathionine + H+ + Succinate | cytosol | 4.2.99.9 | ECP030529310_RS02650 | -
O-succinylhomoserine lyase (elimination), reversible | H2O + O-Succinyl-L-homoserine ⇌ 2-Oxobutanoate + H+ + Ammonium + Succinate | cytosol | 4.2.99.9 | ECP030529310_RS02650 | -
5 methyltetrahydropteroyltriglutamate homocysteine S methyltransferase | 5 Methyltetrahydropteroyltri L glutamate + L-homocysteine → L-methionine + Tetrahydropteroyltri L glutamate | cytosol | 2.1.1.14 | 1116098.3.4466_18.peg | -
homoserine O-succinyltransferase | L-homoserine + Succinyl-CoA → CoA + O-Succinyl-L-homoserine | cytosol | 2.3.1.46 | 1116098.3.4646.peg | -
RE3009C | Phosphoadenosine phosphosulfate + Reduced thioredoxin → 2 H+ + adenosine 3,5-bismonophosphate(4-) + Sulfite + Oxidized thioredoxin | cytosol | - | ECP030529310_RS08585 and unknown gene | -
Serine acetyltransferase (EC 2.3.1.30) | Acetyl-CoA + L-serine → O-Acetyl-L-serine + CoA | cytosol | 2.3.1.30 | 1116098.3.4270_1.peg | -
2-keto-4-methylthiobutyrate transamination | 2-keto-4-methylthiobutyrate + L-glutamate → 2-Oxoglutarate + L-methionine | cytosol | 2.6.1.5, 2.6.1.57 | ECP030529310_RS19305 | -
L-Serine Ammonia-Lyase Ec:4.3.1.17 | L-serine → Ammonium + Pyruvate | cytosol | 4.3.1.17 | (ECP030529310_RS06505 or ECP030529310_RS12840 or ECP030529310_RS08410) and (ECP030529310_RS06505 or ECP030529310_RS12840 or ECP030529310_RS08410) | -

Subsystem: Methionine and cysteine metabolism